Cardiolipin Biosynthesis CL(i-13:0/a-21:0/i-14:0/i-21:0) (SMP0056393, PW057311)

Organism: Homo sapiens
Category: Disease

Summary:
Cardiolipin (CL) is an important component of the inner mitochondrial membrane where it constitutes about 20% of the total lipid composition. It is essential for the optimal function of numerous enzymes that are involved in mitochondrial energy metabolism. (Wikipedia) Cardiolipin biosynthesis occurs mainly in the mitochondria, but there also exists an alternative synthesis route for CDP-diacylglycerol that takes place in the endoplasmic reticulum. This second route may supplement this pathway. All membrane-localized enzymes are coloured dark green in the image. First, dihydroxyacetone phosphate (or glycerone phosphate) from glycolysis is used by the cytosolic enzyme glycerol-3-phosphate dehydrogenase [NAD(+)] to synthesize sn-glycerol 3-phosphate. Second, the mitochondrial outer membrane enzyme glycerol-3-phosphate acyltransferase esterifies an acyl-group to the sn-1 position of sn-glycerol 3-phosphate to form 1-acyl-sn-glycerol 3-phosphate (lysophosphatidic acid or LPA). Third, the enzyme 1-acyl-sn-glycerol-3-phosphate acyltransferase converts LPA into phosphatidic acid (PA or 1,2-diacyl-sn-glycerol 3-phosphate) by esterifying an acyl-group to the sn-2 position of the glycerol backbone. PA is then transferred to the inner mitochondrial membrane to continue cardiolipin synthesis. Fourth, magnesium-dependent phosphatidate cytidylyltransferase catalyzes the conversion of PA into CDP-diacylglycerol. Fifth, CDP-diacylglycerol--glycerol-3-phosphate 3-phosphatidyltransferase synthesizes phosphatidylglycerophosphate (PGP). Sixth, phosphatidylglycerophosphatase and protein-tyrosine phosphatase dephosphorylates PGP to form phosphatidylglycerol (PG). Last, cardiolipin synthase catalyzes the synthesis of cardiolipin by transferring a phosphatidyl group from a second CDP-diacylglycerol to PG. It requires a divalent metal cation cofactor. Newly synthesized cardiolipins undergo remodeling, a process carried out by the enzyme tafazzin. A mutated tafazzin gene disrupts this post-synthetic remodeling and causes Barth syndrome (BTHS), an X-linked human disease (PMID: 16973164). BTHS patients seem to lack acyl specificity and consequently, many potential cardiolipin species can exist (PMID: 16226238).

Steps:
1. NADH + Dihydroxyacetone phosphate + Hydrogen Ion => NAD + Glycerol 3-phosphate; catalyst: Glycerol-3-phosphate dehydrogenase [NAD(+)], cytoplasmic (GPD1)
2. Isotridecanoyl-CoA + Glycerol 3-phosphate => Coenzyme A + LPA(i-13:0/0:0); catalyst: Glycerol-3-phosphate acyltransferase 1, mitochondrial (GPAM)
3. LPA(i-13:0/0:0) + Anteisoheneicosanoyl-CoA => Coenzyme A + PA(i-13:0/a-21:0); catalyst: 1-acyl-sn-glycerol-3-phosphate acyltransferase epsilon (AGPAT5)
4. Cytidine triphosphate + PA(i-13:0/a-21:0) => Pyrophosphate + CDP-DG(i-13:0/a-21:0); catalyst: Phosphatidate cytidylyltransferase 2 (CDS2); EC 2.7.7.41
5. CDP-DG(i-13:0/a-21:0) + Glycerol 3-phosphate => Cytidine monophosphate + PGP(i-13:0/a-21:0); catalyst: CDP-diacylglycerol--glycerol-3-phosphate 3-phosphatidyltransferase, mitochondrial (PGS1); EC 2.7.8.5
6. PGP(i-13:0/a-21:0) + Water => PG(i-13:0/a-21:0) + Phosphate; catalyst: Phosphatidylglycerophosphatase and protein-tyrosine phosphatase 1 (PTPMT1)
7. CDP-DG(i-14:0/i-21:0) + PG(i-13:0/a-21:0) => Cytidine monophosphate + CL(i-13:0/a-21:0/i-14:0/i-21:0); catalyst: Cardiolipin synthase (CRLS1)

Linked pathways:
Glycolysis via Dihydroxyacetone phosphate

Proteins:
Phosphatidate cytidylyltransferase 2 (CDS2, O95674); Cardiolipin synthase (CRLS1, Q9UJA2); CDP-diacylglycerol--glycerol-3-phosphate 3-phosphatidyltransferase, mitochondrial (PGS1, Q32NB8); Glycerol-3-phosphate acyltransferase 1, mitochondrial (GPAM, Q9HCL2); Glycerol-3-phosphate dehydrogenase [NAD(+)], cytoplasmic (GPD1, P21695); Phosphatidylglycerophosphatase and protein-tyrosine phosphatase 1 (PTPMT1, Q8WUK0); 1-acyl-sn-glycerol-3-phosphate acyltransferase epsilon (AGPAT5, Q9NUQ2)

Metabolites:
Anteisoheneicosanoyl-CoA; CDP-DG(i-13:0/a-21:0); CDP-DG(i-14:0/i-21:0); CL(i-13:0/a-21:0/i-14:0/i-21:0); Coenzyme A; Cytidine monophosphate; Cytidine triphosphate; Dihydroxyacetone phosphate; Glycerol 3-phosphate; Hydrogen Ion; Isotridecanoyl-CoA; LPA(i-13:0/0:0); NAD; NADH; PA(i-13:0/a-21:0); PG(i-13:0/a-21:0); PGP(i-13:0/a-21:0); Phosphate; Pyrophosphate; Water

References:
PMID 16678169, PMID 21173190, PMID 22409430, PMID 18238778, PMID 16460752, PMID 24549054, PMID 7772607, PMID 14702039, PMID 17974005